1284663.3 (emmamglass/PATHGENN): Glycerophospholipid metabolism
Organism: Lactiplantibacillus plantarum ZJ316
11 reactions and 17 genes.
The model file names no subsystems; reactions are grouped by the subsystem or pathway that their identifiers have in BiGG, VMH, KEGG or MetaCyc, so a group may be only a fragment of its pathway.
Identifiers like ash:AL1_25590 are KEGG genes, often of other species, which seem to stand in for this genome's matching genes.

1. Glycerophosphodiester phosphodiesterase (Glycerophosphoethanolamine) (rxn29959_c), EC 3.1.4.2, 3.1.4.46
   Glycerophosphoethanolamine + H2O → Glycerol-3-phosphate + Aminoethanol + H+  (cytosol)
   Genes: ash:AL1_25590 or lpl:lp_1328 or lpl:lp_1578 or lpl:lp_2582 or lpr:LBP_cg1923

2. CTP:sn-glycerol-3-phosphate cytidylyltransferase (rxn00621_c), EC 2.7.7.39
   CTP + Glycerol-3-phosphate ⇌ CDPglycerol + PPi  (cytosol)
   Genes: lpl:lp_1248 or lpl:lp_0267 or lpt:zj316_1214

3. CDPdiacylglycerol:sn-glycerol-3-phosphate 3-phosphatidyltransferase (rxn06045_c), EC 2.7.8.5
   CDP-diacylglycerol + Glycerol-3-phosphate ⇌ CMP + H+ + Phosphatidylglycerophosphate  (cytosol)
   Genes: lpl:lp_2303

4. Phosphatidylglycerophosphate phosphohydrolase (rxn06080_c), EC 3.1.3.27
   Phosphatidylglycerophosphate + H2O ⇌ Phosphatidylglycerol + Phosphate  (cytosol)
   Genes: bcl:ABC3193

5. cardiolipin synthase (rxn07267_c), EC 2.7.8.-
   2 Phosphatidylglycerol ⇌ Cardiolipin + Glycerol  (cytosol)
   Genes: caba:SBC2_45820 or xph:XppCFBP6546_13635 or lpt:zj316_3106

6. Glycerol-3-Phosphate Oxidase (rxn35164_c), EC 1.1.3.21
   O2 + Glycerol-3-phosphate → H2O2 + Glycerone-phosphate  (cytosol)
   Genes: lpl:lp_0371

7. 1.1.1.8-RXN (rxn37873_c), EC 1.1.1.94
   NAD + Glycerol-3-phosphate ⇌ NADH + H+ + Glycerone-phosphate  (cytosol)
   Genes: lpj:JDM1_0625

8. Glycerol-3-Phosphate Dehydrogenase (Nad(P)+)-(Nadp) (rxn31786_c), EC 1.1.1.94
   NADP + Glycerol-3-phosphate ⇌ NADPH + H+ + Glycerone-phosphate  (cytosol)
   Genes: lpj:JDM1_0625

9. Sn-Glycero-3-Phosphocholine Glycerophosphohydrolase (rxn33398_c), EC 3.1.4.2, 3.1.4.46
   Glycerophosphocholine + H2O → Choline + H+ + Glycerol-3-phosphate  (cytosol)
   Genes: ash:AL1_25590 or lpl:lp_1328 or lpl:lp_1578 or lpl:lp_2582 or lpr:LBP_cg1923

10. Phsophatidyl-L-serine carboxy-lyase (rxn06090_c), EC 4.1.1.65
   ps_BS + H+ ⇌ Phosphatidylethanolamine + CO2  (cytosol)
   Genes: tpar:AV541_04870

11. CTP:phosphatidate cytidyltransferase (rxn06043_c), EC 2.7.7.41
   CTP + 1,2-diacyl-sn-glycerol 3-phosphate ⇌ PPi + CDP-diacylglycerol  (cytosol)
   Genes: lpl:lp_2050